Biosynthesis of cofactors - Marixanthomonas sp. SCSIO 43207
KEGG pathway marx01240
Organism: Marixanthomonas sp. SCSIO 43207 (Prokaryotes > Bacteria > Bacteroidota > Marixanthomonas)
Genes are placed on KEGG's reference pathway by orthology. The organism may not use every step.
Class: Pathway map

Heme biosynthesis, plants and bacteria, glutamate => heme (module M00121, complete in this genome):
1. L-Glutamate => L-Glutamyl-tRNA(Glu). tRNA(Glu) + L-Glutamate + ATP <=> L-Glutamyl-tRNA(Glu) + Diphosphate + AMP (R05578, EC 6.1.1.17). Catalysed by glutamyl-tRNA synthetase: INR76_04065.
2. L-Glutamyl-tRNA(Glu) => (S)-4-Amino-5-oxopentanoate. L-Glutamyl-tRNA(Glu) + NADPH + H+ <=> (S)-4-Amino-5-oxopentanoate + tRNA(Glu) + NADP+ (R04109, EC 1.2.1.70). Catalysed by glutamyl-tRNA reductase: hemA (INR76_03590).
3. (S)-4-Amino-5-oxopentanoate => 5-Aminolevulinate. 5-Aminolevulinate <=> (S)-4-Amino-5-oxopentanoate (R02272, EC 5.4.3.8). Catalysed by glutamate-1-semialdehyde 2,1-aminomutase: hemL (INR76_06800).
4. 5-Aminolevulinate => Porphobilinogen. 2 5-Aminolevulinate <=> Porphobilinogen + 2 H2O (R00036, EC 4.2.1.24). Catalysed by porphobilinogen synthase: hemB (INR76_03785).
5. Porphobilinogen => Hydroxymethylbilane. 4 Porphobilinogen + H2O <=> Hydroxymethylbilane + 4 Ammonia (R00084, EC 2.5.1.61). Catalysed by hydroxymethylbilane synthase: hemC (INR76_03595).
6. Hydroxymethylbilane => Uroporphyrinogen III. Hydroxymethylbilane <=> Uroporphyrinogen III + H2O (R03165, EC 4.2.1.75). Catalysed by uroporphyrinogen-III synthase: INR76_03600, INR76_05175.
7. Uroporphyrinogen III => Coproporphyrinogen III. Uroporphyrinogen III <=> Coproporphyrinogen III + 4 CO2 (R03197, EC 4.1.1.37). Catalysed by uroporphyrinogen decarboxylase: hemE (INR76_03605).
8. Coproporphyrinogen III => Protoporphyrinogen IX. Coproporphyrinogen III + Oxygen <=> Protoporphyrinogen IX + 2 CO2 + 2 H2O (R03220, EC 1.3.3.3). Catalysed by coproporphyrinogen III oxidase: hemF (INR76_03620). Alternatively: Coproporphyrinogen III + 2 S-Adenosyl-L-methionine <=> Protoporphyrinogen IX + 2 CO2 + 2 L-Methionine + 2 5'-Deoxyadenosine (R06895, EC 1.3.98.3). Catalysed by oxygen-independent coproporphyrinogen III oxidase: hemN (INR76_12850).
9. Protoporphyrinogen IX => Protoporphyrin. Protoporphyrinogen IX + 3 Acceptor <=> Protoporphyrin + 3 Reduced acceptor (R12605, EC 1.3.99.-). Catalysed by protoporphyrinogen IX oxidase: INR76_03570.
10. Protoporphyrin => Heme. Protoporphyrin + Fe2+ <=> Heme + 2 H+ (R00310, EC 4.98.1.1). Catalysed by protoporphyrin/coproporphyrin ferrochelatase: hemH (INR76_03580).

Pyrimidine ribonucleotide biosynthesis, UMP => UDP/UTP,CDP/CTP (module M00052, complete in this genome):
1. UMP <=> UDP. ATP + UMP <=> ADP + UDP (R00158, EC 2.7.4.22). Catalysed by uridylate kinase: INR76_02845.
2. UDP <=> UTP. ATP + UDP <=> ADP + UTP (R00156, EC 2.7.4.6). Catalysed by nucleoside-diphosphate kinase: INR76_13615.
3. UTP => CTP. ATP + UTP + Ammonia <=> ADP + Orthophosphate + CTP (R00571, EC 6.3.4.2). Catalysed by CTP synthase: INR76_13530. Alternatively: ATP + UTP + L-Glutamine + H2O <=> ADP + Orthophosphate + CTP + L-Glutamate (R00573, EC 6.3.4.2). Catalysed by CTP synthase: INR76_13530.
4. CTP <=> CDP. ATP + CDP <=> ADP + CTP (R00570, EC 2.7.4.6). Catalysed by nucleoside-diphosphate kinase: INR76_13615.

Coenzyme A biosynthesis, pantothenate => CoA (module M00120, complete in this genome):
1. Pantothenate => D-4'-Phosphopantothenate. ATP + Pantothenate <=> ADP + D-4'-Phosphopantothenate (R03018, EC 2.7.1.33). Catalysed by type III pantothenate kinase: INR76_06580.
2. D-4'-Phosphopantothenate => (R)-4'-Phosphopantothenoyl-L-cysteine. CTP + D-4'-Phosphopantothenate + L-Cysteine <=> CMP + Diphosphate + (R)-4'-Phosphopantothenoyl-L-cysteine (R04231, EC 6.3.2.5). Catalysed by phosphopantothenoylcysteine decarboxylase / phosphopantothenate---cysteine ligase: coaBC (INR76_13840).
3. (R)-4'-Phosphopantothenoyl-L-cysteine => Pantetheine 4'-phosphate. (R)-4'-Phosphopantothenoyl-L-cysteine <=> Pantetheine 4'-phosphate + CO2 (R03269, EC 4.1.1.36). Catalysed by phosphopantothenoylcysteine decarboxylase / phosphopantothenate---cysteine ligase: coaBC.
4. Pantetheine 4'-phosphate => Dephospho-CoA. ATP + Pantetheine 4'-phosphate <=> Diphosphate + Dephospho-CoA (R03035, EC 2.7.7.3). Catalysed by pantetheine-phosphate adenylyltransferase: coaD (INR76_01050).
5. Dephospho-CoA => CoA. ATP + Dephospho-CoA <=> ADP + CoA (R00130, EC 2.7.1.24). Catalysed by dephospho-CoA kinase: INR76_13805.

Adenine ribonucleotide biosynthesis, IMP => ADP,ATP (module M00049, complete in this genome):
1. IMP => N6-(1,2-Dicarboxyethyl)-AMP. GTP + IMP + L-Aspartate <=> GDP + Orthophosphate + N6-(1,2-Dicarboxyethyl)-AMP (R01135, EC 6.3.4.4). Catalysed by adenylosuccinate synthase: INR76_13315.
2. N6-(1,2-Dicarboxyethyl)-AMP => AMP. N6-(1,2-Dicarboxyethyl)-AMP <=> Fumarate + AMP (R01083, EC 4.3.2.2). Catalysed by adenylosuccinate lyase: purB (INR76_09475).
3. AMP => ADP. ATP + AMP <=> 2 ADP (R00127, EC 2.7.4.3). Catalysed by adenylate kinase: INR76_07060.
4. ADP => ATP. ATP + NDP <=> ADP + Nucleoside triphosphate (R00331, EC 2.7.4.6). Catalysed by nucleoside-diphosphate kinase: INR76_13615.

Lipoic acid biosynthesis, plants and bacteria, octanoyl-ACP => dihydrolipoyl-E2/H (module M00881, complete in this genome):
1. Octanoyl-[acp] => [Lipoyl-carrier protein E2]-N6-octanoyl-L-lysine. Octanoyl-[acp] + Lipoyl-carrier protein E2 <=> [Lipoyl-carrier protein E2]-N6-octanoyl-L-lysine + Acyl-carrier protein (R12427, EC 2.3.1.181). Catalysed by lipoyl(octanoyl) transferase: lipB (INR76_06845).
2. [Lipoyl-carrier protein E2]-N6-octanoyl-L-lysine => Enzyme N6-(dihydrolipoyl)lysine. [Lipoyl-carrier protein E2]-N6-octanoyl-L-lysine + [Fe-S] cluster scaffold protein carrying a [4Fe-4S]2+ cluster + 2 S-Adenosyl-L-methionine + 2 Reduced [2Fe-2S] ferredoxin + 8 H+ <=> Enzyme N6-(dihydrolipoyl)lysine + [Fe-S] cluster scaffold protein + 2 Hydrogen sulfide + 4 Fe2+ + 2 L-Methionine + 2 5'-Deoxyadenosine + 2 Oxidized [2Fe-2S] ferredoxin (R12423, EC 2.8.1.8). Catalysed by lipoyl synthase: lipA (INR76_01115).
3. From the substrate of step 1: Octanoyl-[acp] => [Glycine cleavage system H]-N6-octanoyl-L-lysine. Octanoyl-[acp] + Glycine cleavage system H <=> [Glycine cleavage system H]-N6-octanoyl-L-lysine + Acyl-carrier protein (R12428, EC 2.3.1.181). Catalysed by lipoyl(octanoyl) transferase: lipB.
4. [Glycine cleavage system H]-N6-octanoyl-L-lysine => Dihydrolipoylprotein. [Glycine cleavage system H]-N6-octanoyl-L-lysine + [Fe-S] cluster scaffold protein carrying a [4Fe-4S]2+ cluster + 2 S-Adenosyl-L-methionine + 2 Reduced [2Fe-2S] ferredoxin + 8 H+ <=> Dihydrolipoylprotein + [Fe-S] cluster scaffold protein + 2 Hydrogen sulfide + 4 Fe2+ + 2 L-Methionine + 2 5'-Deoxyadenosine + 2 Oxidized [2Fe-2S] ferredoxin (R12424, EC 2.8.1.8). Catalysed by lipoyl synthase: lipA.

Riboflavin biosynthesis, plants and bacteria, GTP => riboflavin/FMN/FAD (module M00125, partly present):
1. GTP => 2,5-Diamino-6-(5-phospho-D-ribosylamino)pyrimidin-4(3H)-one. GTP + 4 H2O <=> Formate + 2,5-Diamino-6-(5-phospho-D-ribosylamino)pyrimidin-4(3H)-one + 2 Orthophosphate (R00425, EC 3.5.4.25). Catalysed by 3,4-dihydroxy 2-butanone 4-phosphate synthase / GTP cyclohydrolase II: ribB (INR76_09980).
2. 2,5-Diamino-6-(5-phospho-D-ribosylamino)pyrimidin-4(3H)-one => 5-Amino-6-(5'-phosphoribosylamino)uracil. 2,5-Diamino-6-(5-phospho-D-ribosylamino)pyrimidin-4(3H)-one + H2O <=> 5-Amino-6-(5'-phosphoribosylamino)uracil + Ammonia (R03459, EC 3.5.4.26). Catalysed by diaminohydroxyphosphoribosylaminopyrimidine deaminase / 5-amino-6-(5-phosphoribosylamino)uracil reductase: ribD (INR76_13890).
3. 5-Amino-6-(5'-phosphoribosylamino)uracil => 5-Amino-6-(5'-phospho-D-ribitylamino)uracil. 5-Amino-6-(5'-phospho-D-ribitylamino)uracil + NADP+ <=> 5-Amino-6-(5'-phosphoribosylamino)uracil + NADPH + H+ (R03458, EC 1.1.1.193). Catalysed by diaminohydroxyphosphoribosylaminopyrimidine deaminase / 5-amino-6-(5-phosphoribosylamino)uracil reductase: ribD.
4. 5-Amino-6-(5'-phospho-D-ribitylamino)uracil => 5-Amino-6-(1-D-ribitylamino)uracil. Reaction R07280. No gene is listed for this step.
5. New starting compound: D-Ribulose 5-phosphate => L-3,4-Dihydroxybutan-2-one 4-phosphate. D-Ribulose 5-phosphate <=> L-3,4-Dihydroxybutan-2-one 4-phosphate + Formate (R07281, EC 4.1.99.12). Catalysed by 3,4-dihydroxy 2-butanone 4-phosphate synthase / GTP cyclohydrolase II: ribB.
6. 5-Amino-6-(1-D-ribitylamino)uracil + L-3,4-Dihydroxybutan-2-one 4-phosphate => 6,7-Dimethyl-8-(D-ribityl)lumazine. 5-Amino-6-(1-D-ribitylamino)uracil + L-3,4-Dihydroxybutan-2-one 4-phosphate <=> 6,7-Dimethyl-8-(D-ribityl)lumazine + 2 H2O + Orthophosphate (R04457, EC 2.5.1.78). Catalysed by 6,7-dimethyl-8-ribityllumazine synthase: INR76_13590.
7. 6,7-Dimethyl-8-(D-ribityl)lumazine => Riboflavin. 2 6,7-Dimethyl-8-(D-ribityl)lumazine <=> Riboflavin + 5-Amino-6-(1-D-ribitylamino)uracil (R00066, EC 2.5.1.9). Catalysed by riboflavin synthase: INR76_04230.
8. Riboflavin => FMN. ATP + Riboflavin <=> ADP + FMN (R00549, EC 2.7.1.26). Catalysed by riboflavin kinase / FMN adenylyltransferase: INR76_05440.
9. FMN => FAD. ATP + FMN <=> Diphosphate + FAD (R00161, EC 2.7.7.2). Catalysed by riboflavin kinase / FMN adenylyltransferase: INR76_05440.

Pimeloyl-ACP biosynthesis, BioC-BioH pathway, malonyl-ACP => pimeloyl-ACP (module M00572, partly present):
1. Malonyl-[acyl-carrier protein] => Malonyl-[acp] methyl ester. Reaction R09543. No gene is listed for this step.
2. Malonyl-[acp] methyl ester => 3-Ketoglutaryl-[acp] methyl ester. Malonyl-[acp] methyl ester + Malonyl-[acyl-carrier protein] <=> 3-Ketoglutaryl-[acp] methyl ester + CO2 + Acyl-carrier protein (R10115, EC 2.3.1.179, 2.3.1.41). Catalysed by 3-oxoacyl-[acyl-carrier-protein] synthase I: INR76_02735, INR76_02750, INR76_10675; 3-oxoacyl-[acyl-carrier-protein] synthase II: fabF (INR76_04495).
3. 3-Ketoglutaryl-[acp] methyl ester => 3-Hydroxyglutaryl-[acp] methyl ester. 3-Ketoglutaryl-[acp] methyl ester + NADPH + H+ <=> 3-Hydroxyglutaryl-[acp] methyl ester + NADP+ (R10116, EC 1.1.1.100). Catalysed by 3-oxoacyl-[acyl-carrier protein] reductase: INR76_01225, fabG (INR76_02765), fabG (INR76_11400).
4. 3-Hydroxyglutaryl-[acp] methyl ester => Enoylglutaryl-[acp] methyl ester. 3-Hydroxyglutaryl-[acp] methyl ester <=> Enoylglutaryl-[acp] methyl ester + H2O (R10117, EC 4.2.1.59). Catalysed by 3-hydroxyacyl-[acyl-carrier-protein] dehydratase: INR76_02715, INR76_10670.
5. Enoylglutaryl-[acp] methyl ester => Glutaryl-[acp] methyl ester. Enoylglutaryl-[acp] methyl ester + NADPH + H+ <=> Glutaryl-[acp] methyl ester + NADP+ (R10118, EC 1.3.1.10). Catalysed by enoyl-[acyl-carrier protein] reductase I: INR76_13825.
6. Glutaryl-[acp] methyl ester => 3-Ketopimeloyl-[acp] methyl ester. Glutaryl-[acp] methyl ester + Malonyl-[acyl-carrier protein] <=> 3-Ketopimeloyl-[acp] methyl ester + CO2 + Acyl-carrier protein (R10119, EC 2.3.1.179, 2.3.1.41). Catalysed by 3-oxoacyl-[acyl-carrier-protein] synthase I: INR76_02735, INR76_02750, INR76_10675; 3-oxoacyl-[acyl-carrier-protein] synthase II: fabF.
7. 3-Ketopimeloyl-[acp] methyl ester => 3-Hydroxypimeloyl-[acp] methyl ester. 3-Ketopimeloyl-[acp] methyl ester + NADPH + H+ <=> 3-Hydroxypimeloyl-[acp] methyl ester + NADP+ (R10120, EC 1.1.1.100). Catalysed by 3-oxoacyl-[acyl-carrier protein] reductase: INR76_01225, fabG.
8. 3-Hydroxypimeloyl-[acp] methyl ester => Enoylpimeloyl-[acp] methyl ester. 3-Hydroxypimeloyl-[acp] methyl ester <=> Enoylpimeloyl-[acp] methyl ester + H2O (R10121, EC 4.2.1.59). Catalysed by 3-hydroxyacyl-[acyl-carrier-protein] dehydratase: INR76_02715, INR76_10670.
9. Enoylpimeloyl-[acp] methyl ester => Pimeloyl-[acyl-carrier protein] methyl ester. Enoylpimeloyl-[acp] methyl ester + NADPH + H+ <=> Pimeloyl-[acyl-carrier protein] methyl ester + NADP+ (R10122, EC 1.3.1.10). Catalysed by enoyl-[acyl-carrier protein] reductase I: INR76_13825.
10. Pimeloyl-[acyl-carrier protein] methyl ester => Pimeloyl-[acyl-carrier protein]. Reaction R09725. No gene is listed for this step.

Tetrahydrofolate biosynthesis, GTP => THF (module M00126, partly present):
1. GTP => Formamidopyrimidine nucleoside triphosphate. GTP + H2O <=> Formamidopyrimidine nucleoside triphosphate (R00428, EC 3.5.4.16). Catalysed by GTP cyclohydrolase IA: folE (INR76_00975), folE (INR76_06485), folE (INR76_11630).
2. Formamidopyrimidine nucleoside triphosphate => 2,5-Diaminopyrimidine nucleoside triphosphate. Formamidopyrimidine nucleoside triphosphate + H2O <=> 2,5-Diaminopyrimidine nucleoside triphosphate + Formate (R05046, EC 3.5.4.16). Catalysed by GTP cyclohydrolase IA: folE.
3. 2,5-Diaminopyrimidine nucleoside triphosphate <=> 2,5-Diamino-6-(5'-triphosphoryl-3',4'-trihydroxy-2'-oxopentyl)-amino-4-oxopyrimidine (R05048, EC 3.5.4.16). Catalysed by GTP cyclohydrolase IA: folE.
4. 2,5-Diamino-6-(5'-triphosphoryl-3',4'-trihydroxy-2'-oxopentyl)-amino-4-oxopyrimidine => 7,8-Dihydroneopterin 3'-triphosphate. 7,8-Dihydroneopterin 3'-triphosphate + H2O <=> 2,5-Diamino-6-(5'-triphosphoryl-3',4'-trihydroxy-2'-oxopentyl)-amino-4-oxopyrimidine (R04639, EC 3.5.4.16). Catalysed by GTP cyclohydrolase IA: folE.
5. 7,8-Dihydroneopterin 3'-triphosphate => Dihydroneopterin phosphate. Reaction R04638. No gene is listed for this step.
6. Dihydroneopterin phosphate => 7,8-Dihydroneopterin. Reaction R04621. No gene is listed for this step.
- Alternative to steps 5-6: 7,8-Dihydroneopterin 3'-triphosphate => 7,8-Dihydroneopterin. 7,8-Dihydroneopterin 3'-triphosphate + 3 H2O <=> 7,8-Dihydroneopterin + 3 Orthophosphate (R04620, EC 3.1.3.1). Catalysed by alkaline phosphatase: INR76_06995; alkaline phosphatase D: INR76_13620.
7. 7,8-Dihydroneopterin => 6-(Hydroxymethyl)-7,8-dihydropterin. 7,8-Dihydroneopterin <=> Glycolaldehyde + 6-(Hydroxymethyl)-7,8-dihydropterin (R03504, EC 4.1.2.25). Catalysed by 7,8-dihydroneopterin aldolase/epimerase/oxygenase: folB (INR76_04100).
8. 6-(Hydroxymethyl)-7,8-dihydropterin => 6-Hydroxymethyl-7,8-dihydropterin diphosphate. Reaction R03503. No gene is listed for this step.
9. From the product of step 7: 6-(Hydroxymethyl)-7,8-dihydropterin => Dihydropteroate. 6-(Hydroxymethyl)-7,8-dihydropterin + 4-Aminobenzoate <=> Dihydropteroate + H2O (R03066, EC 2.5.1.15). Catalysed by dihydropteroate synthase: folP (INR76_00860).
10. From the product of step 8: 6-Hydroxymethyl-7,8-dihydropterin diphosphate => Dihydropteroate. 6-Hydroxymethyl-7,8-dihydropterin diphosphate + 4-Aminobenzoate <=> Diphosphate + Dihydropteroate (R03067, EC 2.5.1.15). Catalysed by dihydropteroate synthase: folP.
11. Dihydropteroate => Dihydrofolate. ATP + Dihydropteroate + L-Glutamate <=> ADP + Orthophosphate + Dihydrofolate (R02237, EC 6.3.2.12, 6.3.2.17). Catalysed by dihydrofolate synthase / folylpolyglutamate synthase: INR76_06900.
12. Dihydrofolate <=> Tetrahydrofolate. Tetrahydrofolate + NAD+ <=> Dihydrofolate + NADH + H+ (R00936, EC 1.5.1.3). Catalysed by dihydrofolate reductase: INR76_02040. Alternatively: Tetrahydrofolate + NADP+ <=> Dihydrofolate + NADPH + H+ (R00939, EC 1.5.1.3). Catalysed by dihydrofolate reductase: INR76_02040.

Menaquinone biosynthesis, chorismate (+ polyprenyl-PP) => menaquinol (module M00116, partly present):
1. Chorismate <=> Isochorismate. Reaction R01717. No gene is listed for this step.
2. Isochorismate => 2-Succinyl-5-enolpyruvyl-6-hydroxy-3-cyclohexene-1-carboxylate. Isochorismate + 2-Oxoglutarate <=> 2-Succinyl-5-enolpyruvyl-6-hydroxy-3-cyclohexene-1-carboxylate + CO2 (R08165, EC 2.2.1.9). Catalysed by 2-succinyl-5-enolpyruvyl-6-hydroxy-3-cyclohexene-1-carboxylate synthase: menD (INR76_09660).
3. 2-Succinyl-5-enolpyruvyl-6-hydroxy-3-cyclohexene-1-carboxylate => (1R,6R)-6-Hydroxy-2-succinylcyclohexa-2,4-diene-1-carboxylate. Reaction R08166. No gene is listed for this step.
4. (1R,6R)-6-Hydroxy-2-succinylcyclohexa-2,4-diene-1-carboxylate => 2-Succinylbenzoate. 2-Succinylbenzoate + H2O <=> (1R,6R)-6-Hydroxy-2-succinylcyclohexa-2,4-diene-1-carboxylate (R04031, EC 4.2.1.113). Catalysed by o-succinylbenzoate synthase: INR76_08875.
5. 2-Succinylbenzoate => 2-Succinylbenzoyl-CoA. ATP + 2-Succinylbenzoate + CoA <=> AMP + Diphosphate + 2-Succinylbenzoyl-CoA (R04030, EC 6.2.1.26). Catalysed by o-succinylbenzoate---CoA ligase: INR76_08885.
6. 2-Succinylbenzoyl-CoA => 1,4-Dihydroxy-2-naphthoyl-CoA. 2-Succinylbenzoyl-CoA <=> 1,4-Dihydroxy-2-naphthoyl-CoA + H2O (R07263, EC 4.1.3.36). Catalysed by naphthoate synthase: INR76_09685.
7. 1,4-Dihydroxy-2-naphthoyl-CoA => 1,4-Dihydroxy-2-naphthoate. 1,4-Dihydroxy-2-naphthoyl-CoA + H2O <=> 1,4-Dihydroxy-2-naphthoate + CoA (R07262, EC 3.1.2.28). Catalysed by 1,4-dihydroxy-2-naphthoyl-CoA hydrolase: INR76_09650.
8. 1,4-Dihydroxy-2-naphthoate + all-trans-Polyprenyl diphosphate => Demethylmenaquinol. all-trans-Polyprenyl diphosphate + 1,4-Dihydroxy-2-naphthoate <=> Demethylmenaquinol + Diphosphate + CO2 (R10757, EC 2.5.1.74). Catalysed by 1,4-dihydroxy-2-naphthoate polyprenyltransferase: menA (INR76_08860).
9. Demethylmenaquinol => Menaquinol. Demethylmenaquinol + S-Adenosyl-L-methionine <=> Menaquinol + S-Adenosyl-L-homocysteine (R09736, EC 2.1.1.163). Catalysed by demethylmenaquinone methyltransferase / 2-methoxy-6-polyprenyl-1,4-benzoquinol methylase: ubiE (INR76_01440).

NAD biosynthesis, tryptophan => quinolinate => NAD (module M00912, partly present):
1. L-Tryptophan => L-Formylkynurenine. L-Tryptophan + Oxygen <=> L-Formylkynurenine (R00678, EC 1.13.11.11). Catalysed by tryptophan 2,3-dioxygenase: INR76_06380.
2. L-Formylkynurenine => L-Kynurenine. Reaction R01959. No gene is listed for this step.
3. L-Kynurenine => 3-Hydroxy-L-kynurenine. L-Kynurenine + Oxygen + NADPH + H+ <=> 3-Hydroxy-L-kynurenine + NADP+ + H2O (R01960, EC 1.14.13.9). Catalysed by kynurenine 3-monooxygenase: INR76_01200.
4. 3-Hydroxy-L-kynurenine => 3-Hydroxyanthranilate. 3-Hydroxy-L-kynurenine + H2O <=> 3-Hydroxyanthranilate + L-Alanine (R02668, EC 3.7.1.3). Catalysed by kynureninase: kynU (INR76_01195).
5. 3-Hydroxyanthranilate => 2-Amino-3-carboxymuconate semialdehyde. 3-Hydroxyanthranilate + Oxygen <=> 2-Amino-3-carboxymuconate semialdehyde (R02665, EC 1.13.11.6). Catalysed by 3-hydroxyanthranilate 3,4-dioxygenase: INR76_04410.
6. 2-Amino-3-carboxymuconate semialdehyde => Quinolinate. Quinolinate + H2O <=> 2-Amino-3-carboxymuconate semialdehyde (R04293). Non-enzymatic.
7. Quinolinate => Nicotinate D-ribonucleotide. Nicotinate D-ribonucleotide + Diphosphate + CO2 <=> Quinolinate + 5-Phospho-alpha-D-ribose 1-diphosphate (R03348, EC 2.4.2.19). Catalysed by nicotinate-nucleotide pyrophosphorylase (carboxylating): nadC (INR76_12235).
8. Nicotinate D-ribonucleotide => Deamino-NAD+. ATP + Nicotinate D-ribonucleotide <=> Diphosphate + Deamino-NAD+ (R03005, EC 2.7.7.18). Catalysed by nicotinate-nucleotide adenylyltransferase: INR76_04665.
9. Deamino-NAD+ => NAD+. ATP + Deamino-NAD+ + Ammonia <=> AMP + Diphosphate + NAD+ (R00189, EC 6.3.1.5). Catalysed by NAD+ synthase: nadE (INR76_01640).

De novo pyrimidine biosynthesis, glutamine (+ PRPP) => UMP (module M00051, partly present):
1. L-Glutamine => Carbamoyl phosphate. 2 ATP + L-Glutamine + HCO3- + H2O <=> 2 ADP + Orthophosphate + L-Glutamate + Carbamoyl phosphate (R00575, EC 6.3.5.5). Catalysed by carbamoyl-phosphate synthase large subunit: carB (INR76_09405); carbamoyl-phosphate synthase small subunit: carA (INR76_07325).
2. Carbamoyl phosphate => N-Carbamoyl-L-aspartate. Carbamoyl phosphate + L-Aspartate <=> Orthophosphate + N-Carbamoyl-L-aspartate (R01397, EC 2.1.3.2). Catalysed by aspartate carbamoyltransferase catalytic subunit: INR76_11305.
3. N-Carbamoyl-L-aspartate => (S)-Dihydroorotate. (S)-Dihydroorotate + H2O <=> N-Carbamoyl-L-aspartate (R01993, EC 3.5.2.3). Catalysed by dihydroorotase: INR76_05190, INR76_11660.
4. (S)-Dihydroorotate => Orotate. (S)-Dihydroorotate + Quinone <=> Orotate + Hydroquinone (R01868, EC 1.3.5.2). Catalysed by dihydroorotate dehydrogenase: INR76_13035.
5. Orotate + 5-Phospho-alpha-D-ribose 1-diphosphate => Orotidine 5'-phosphate. Orotidine 5'-phosphate + Diphosphate <=> Orotate + 5-Phospho-alpha-D-ribose 1-diphosphate (R01870, EC 2.4.2.10). Catalysed by orotate phosphoribosyltransferase: INR76_00915.
6. Orotidine 5'-phosphate => UMP. Orotidine 5'-phosphate <=> UMP + CO2 (R00965, EC 4.1.1.23). Catalysed by orotidine-5'-phosphate decarboxylase: pyrF (INR76_00640).

Pantothenate biosynthesis, valine/L-aspartate => pantothenate (module M00119, partly present):
1. L-Valine <=> 3-Methyl-2-oxobutanoic acid. L-Valine + 2-Oxoglutarate <=> 3-Methyl-2-oxobutanoic acid + L-Glutamate (R01214, EC 2.6.1.42). Catalysed by branched-chain amino acid aminotransferase: INR76_00560, INR76_03070, INR76_12115.
2. 3-Methyl-2-oxobutanoic acid => 2-Dehydropantoate. 5,10-Methylenetetrahydrofolate + 3-Methyl-2-oxobutanoic acid + H2O <=> Tetrahydrofolate + 2-Dehydropantoate (R01226, EC 2.1.2.11). Catalysed by 3-methyl-2-oxobutanoate hydroxymethyltransferase: panB (INR76_09590).
3. 2-Dehydropantoate => (R)-Pantoate. Reaction R02472. No gene is listed for this step.
4. New starting compound: L-Aspartate => beta-Alanine. L-Aspartate <=> beta-Alanine + CO2 (R00489, EC 4.1.1.11). Catalysed by aspartate 1-decarboxylase: INR76_03100.
5. (R)-Pantoate + beta-Alanine => Pantothenate. ATP + (R)-Pantoate + beta-Alanine <=> AMP + Diphosphate + Pantothenate (R02473, EC 6.3.2.1). Catalysed by pantoate--beta-alanine ligase: INR76_03095.

C1-unit interconversion, prokaryotes (module M00140, partly present):
1. Tetrahydrofolate => 5,10-Methylenetetrahydrofolate. 5,10-Methylenetetrahydrofolate + Glycine + H2O <=> Tetrahydrofolate + L-Serine (R00945, EC 2.1.2.1). Catalysed by glycine hydroxymethyltransferase: INR76_13675.
2. 5,10-Methylenetetrahydrofolate <=> 5,10-Methenyltetrahydrofolate. 5,10-Methylenetetrahydrofolate + NADP+ <=> 5,10-Methenyltetrahydrofolate + NADPH (R01220, EC 1.5.1.5). Catalysed by methylenetetrahydrofolate dehydrogenase (NADP+) / methenyltetrahydrofolate cyclohydrolase: INR76_07455.
3. 5,10-Methenyltetrahydrofolate <=> 10-Formyltetrahydrofolate. 5,10-Methenyltetrahydrofolate + H2O <=> 10-Formyltetrahydrofolate + H+ (R01655, EC 3.5.4.9). Catalysed by methylenetetrahydrofolate dehydrogenase (NADP+) / methenyltetrahydrofolate cyclohydrolase: INR76_07455.
4. 10-Formyltetrahydrofolate => Tetrahydrofolate. Reaction R00943. No gene is listed for this step.

Further reactions:
- Thiamin monophosphate => Thiamin diphosphate. ATP + Thiamin monophosphate <=> ADP + Thiamin diphosphate (R00617, EC 2.7.4.16). Catalysed by thiamine-monophosphate kinase: thiL (INR76_03245).
- 2-Methoxy-6-all-trans-polyprenyl-1,4-benzoquinol => 5-Methoxy-2-methyl-3-(all-trans-polyprenyl)benzene-1,4-diol. S-Adenosyl-L-methionine + 2-Methoxy-6-all-trans-polyprenyl-1,4-benzoquinol <=> S-Adenosyl-L-homocysteine + 5-Methoxy-2-methyl-3-(all-trans-polyprenyl)benzene-1,4-diol (R09737, EC 2.1.1.201). Catalysed by demethylmenaquinone methyltransferase / 2-methoxy-6-polyprenyl-1,4-benzoquinol methylase: ubiE.
- Cob(II)yrinate a,c diamide => Adenosyl cobyrinate a,c diamide. 2 ATP + 2 Cob(II)yrinate a,c diamide + [Reduced NADPH---hemoprotein reductase] <=> 2 Triphosphate + 2 Adenosyl cobyrinate a,c diamide + [Oxidized NADPH---hemoprotein reductase] (R12184, EC 2.5.1.17). Catalysed by cob(I)alamin adenosyltransferase: INR76_00380.
- Coproporphyrin III => Fe-coproporphyrin III. Fe-coproporphyrin III + 2 H+ <=> Coproporphyrin III + Fe2+ (R11329, EC 4.99.1.9). Catalysed by protoporphyrin/coproporphyrin ferrochelatase: hemH.
- D-Fructose 6-phosphate => D-Mannose 6-phosphate. D-Mannose 6-phosphate <=> D-Fructose 6-phosphate (R00772, EC 5.3.1.8). Catalysed by mannose-6-phosphate isomerase: INR76_08480.
- UDP-glucose => UDP-glucuronate. UDP-glucose + H2O + 2 NAD+ <=> UDP-glucuronate + 2 NADH + 2 H+ (R00286, EC 1.1.1.22). Catalysed by UDPglucose 6-dehydrogenase: INR76_03915.
- D-Glucuronate => L-Gulonate. L-Gulonate + NADP+ <=> D-Glucuronate + NADPH + H+ (R01481, EC 1.1.1.2). Catalysed by alcohol dehydrogenase (NADP+): INR76_10315.
- 2-Oxo-3-hydroxy-4-phosphobutanoate <=> O-Phospho-4-hydroxy-L-threonine. O-Phospho-4-hydroxy-L-threonine + 2-Oxoglutarate <=> 2-Oxo-3-hydroxy-4-phosphobutanoate + L-Glutamate (R05085, EC 2.6.1.52). Catalysed by phosphoserine aminotransferase: serC (INR76_11585).
- 3-Amino-2-oxopropyl phosphate => Pyridoxine phosphate. 3-Amino-2-oxopropyl phosphate + 1-Deoxy-D-xylulose 5-phosphate <=> Pyridoxine phosphate + Orthophosphate + 2 H2O (R05838, EC 2.6.99.2). Catalysed by pyridoxine 5-phosphate synthase: INR76_02420.
- Pyridoxine phosphate => Pyridoxal phosphate. Pyridoxine phosphate + Oxygen <=> Hydrogen peroxide + Pyridoxal phosphate (R00278, EC 1.4.3.5). Catalysed by pyridoxamine 5'-phosphate oxidase: pdxH (INR76_11290).
- Thiamin monophosphate => Thiamine. Thiamin monophosphate + H2O <=> Thiamine + Orthophosphate (R02135, EC 3.1.3.1). Catalysed by alkaline phosphatase: INR76_06995.
- 3-Aminopropanal => beta-Alanine. 3-Aminopropanal + NAD+ + H2O <=> beta-Alanine + NADH + H+ (R00904, EC 1.2.1.3). Catalysed by aldehyde dehydrogenase (NAD+): INR76_09515.
- gamma-L-Glutamyl-L-cysteine => Glutathione. ATP + gamma-L-Glutamyl-L-cysteine + Glycine <=> ADP + Orthophosphate + Glutathione (R00497, EC 6.3.2.3). Catalysed by glutathione synthase: gshB (INR76_10575).
- Chorismate => 4-Amino-4-deoxychorismate. Chorismate + L-Glutamine <=> 4-Amino-4-deoxychorismate + L-Glutamate (R01716, EC 2.6.1.85). Catalysed by para-aminobenzoate synthetase component I: pabB (INR76_10075).
- Heme => Heme O. Heme + H2O + trans,trans-Farnesyl diphosphate <=> Heme O + Diphosphate (R07411, EC 2.5.1.141). Catalysed by heme o synthase: cyoE (INR76_02560).
- Heme O => Heme A. Heme O + H2O + 2 Acceptor <=> Heme A + 2 Reduced acceptor (R07412, EC 1.17.99.9). Catalysed by heme a synthase: INR76_13435.
- GTP => 7,8-Dihydroneopterin 3'-triphosphate. GTP + H2O <=> 7,8-Dihydroneopterin 3'-triphosphate + Formate (R00424, EC 3.5.4.16). Catalysed by GTP cyclohydrolase IA: folE.
- 7,8-Dihydroneopterin 3'-triphosphate => 6-Pyruvoyltetrahydropterin. 7,8-Dihydroneopterin 3'-triphosphate <=> 6-Pyruvoyltetrahydropterin + Triphosphate (R04286, EC 4.2.3.12). Catalysed by 6-pyruvoyltetrahydropterin/6-carboxytetrahydropterin synthase: INR76_04590, INR76_08475.
- NAD+ => NADP+. ATP + NAD+ <=> ADP + NADP+ (R00104, EC 2.7.1.23). Catalysed by NAD+ kinase: INR76_02430.
- Dihydrofolate <=> Folate. Dihydrofolate + NAD+ <=> Folate + NADH + H+ (R02235, EC 1.5.1.3). Catalysed by dihydrofolate reductase: INR76_02040.
- Folate => Tetrahydrofolate. Tetrahydrofolate + 2 NAD+ <=> Folate + 2 NADH + 2 H+ (R00937, EC 1.5.1.3). Catalysed by dihydrofolate reductase: INR76_02040.
- Tetrahydrofolate <=> THF-L-glutamate. ATP + Tetrahydrofolate + L-Glutamate <=> ADP + Orthophosphate + THF-L-glutamate (R00942, EC 6.3.2.17). Catalysed by dihydrofolate synthase / folylpolyglutamate synthase: INR76_06900.
- Folate => Tetrahydrofolate. Tetrahydrofolate + 2 NADP+ <=> Folate + 2 NADPH + 2 H+ (R00940, EC 1.5.1.3). Catalysed by dihydrofolate reductase: INR76_02040.
- Dihydrofolate <=> Folate. Dihydrofolate + NADP+ <=> Folate + NADPH + H+ (R02236, EC 1.5.1.3). Catalysed by dihydrofolate reductase: INR76_02040.
- Enzyme N6-(dihydrolipoyl)lysine <=> Enzyme N6-(lipoyl)lysine. Enzyme N6-(dihydrolipoyl)lysine + NAD+ <=> Enzyme N6-(lipoyl)lysine + NADH + H+ (R07618, EC 1.8.1.4). Catalysed by dihydrolipoyl dehydrogenase: lpdA (INR76_10060), lpdA (INR76_10350).
- L-Methionine => S-Adenosyl-L-methionine. Orthophosphate + Diphosphate + S-Adenosyl-L-methionine <=> ATP + L-Methionine + H2O (R00177, EC 2.5.1.6). Catalysed by S-adenosylmethionine synthetase: INR76_01780.
- Cob(I)alamin => Cobamide coenzyme. ATP + Cob(I)alamin <=> Triphosphate + Cobamide coenzyme (R01492, EC 2.5.1.17). Catalysed by cob(I)alamin adenosyltransferase: INR76_00380.
- 3-(4-Hydroxyphenyl)pyruvate => Homogentisate. 3-(4-Hydroxyphenyl)pyruvate + Oxygen <=> Homogentisate + CO2 (R02521, EC 1.13.11.27). Catalysed by 4-hydroxyphenylpyruvate dioxygenase: hppD (INR76_03365).
- L-Cysteine => [Enzyme]-S-sulfanylcysteine. [Enzyme]-cysteine + L-Cysteine <=> [Enzyme]-S-sulfanylcysteine + L-Alanine (R07460, EC 2.8.1.7). Catalysed by cysteine desulfurase: INR76_10280.
- Octanoic acid => [Lipoyl-carrier protein E2]-N6-octanoyl-L-lysine. ATP + Octanoic acid + Lipoyl-carrier protein E2 <=> [Lipoyl-carrier protein E2]-N6-octanoyl-L-lysine + AMP + Diphosphate (R12429, EC 6.3.1.20). Catalysed by lipoate---protein ligase: INR76_01220.
- 7,8-Dihydrobiopterin => Tetrahydrobiopterin. Tetrahydrobiopterin + NADP+ <=> 7,8-Dihydrobiopterin + NADPH + H+ (R11765, EC 1.5.1.3). Catalysed by dihydrofolate reductase: INR76_02040.
- THF-polyglutamate <=> THF-polyglutamate. ATP + THF-polyglutamate(n) + L-Glutamate <=> ADP + Orthophosphate + THF-polyglutamate(n+1) (R04241, EC 6.3.2.17). Catalysed by dihydrofolate synthase / folylpolyglutamate synthase: INR76_06900.

Modules complete in this genome:
- Adenine ribonucleotide biosynthesis, IMP => ADP,ATP (M00049)
- Pyrimidine ribonucleotide biosynthesis, UMP => UDP/UTP,CDP/CTP (M00052)
- Coenzyme A biosynthesis, pantothenate => CoA (M00120)
- Heme biosynthesis, plants and bacteria, glutamate => heme (M00121)
- Lipoic acid biosynthesis, plants and bacteria, octanoyl-ACP => dihydrolipoyl-E2/H (M00881)
